Pathway: Cyanoamino acid metabolism - Klebsiella pneumoniae PMK1
KEGG pathway kpx00460
Organism: Klebsiella pneumoniae PMK1 (Prokaryotes > Bacteria > Enterobacteria > Klebsiella)
Derived from the reference map by orthology, which does not show that the pathway is active here.
Class: Metabolism > Metabolism of other amino acids

Reactions:
  L-Aspartate => L-Asparagine. ATP + L-Aspartate + Ammonia <=> AMP + Diphosphate + L-Asparagine (R00483, EC 6.3.1.1). Catalysed by aspartate--ammonia ligase: asnA (PMK1_01648).
  L-Asparagine => L-Aspartate. L-Asparagine + H2O <=> L-Aspartate + Ammonia (R00485, EC 3.5.1.1). Catalysed by L-asparaginase: ansB (PMK1_03504), ansA (PMK1_03581); L-asparaginase / beta-aspartyl-peptidase: iaaA (PMK1_03195).
  3-Cyano-L-alanine => gamma-Glutamyl-beta-cyanoalanine. 3-Cyano-L-alanine + L-Glutamate <=> gamma-Glutamyl-beta-cyanoalanine + H2O (R03970, EC 2.3.2.2). Catalysed by gamma-glutamyltranspeptidase / glutathione hydrolase: ggt (PMK1_01310).
  3-Aminopropiononitrile => gamma-Glutamyl-beta-aminopropiononitrile. 3-Aminopropiononitrile + L-Glutamate <=> gamma-Glutamyl-beta-aminopropiononitrile + H2O (R03971, EC 2.3.2.2). Catalysed by gamma-glutamyltranspeptidase / glutathione hydrolase: ggt.
  Dhurrin => (S)-4-Hydroxymandelonitrile. Dhurrin + H2O <=> (S)-4-Hydroxymandelonitrile + beta-D-Glucose (R10035, EC 3.2.1.21). Catalysed by beta-glucosidase: bglX (PMK1_00056).
  Glycine <=> L-Serine. 5,10-Methylenetetrahydrofolate + Glycine + H2O <=> Tetrahydrofolate + L-Serine (R00945, EC 2.1.2.1). Catalysed by glycine hydroxymethyltransferase: glyA (PMK1_00373).
  Prunasin => Mandelonitrile. Prunasin + H2O <=> Mandelonitrile + D-Glucose (R02558, EC 3.2.1.21). Catalysed by beta-glucosidase: bglX.
  Amygdalin => Prunasin. Prunasin + D-Glucose <=> Amygdalin + H2O (R02985, EC 3.2.1.21). Catalysed by beta-glucosidase: bglX.
  Lotaustralin => (2R)-2-Hydroxy-2-methylbutanenitrile. Lotaustralin + H2O <=> (2R)-2-Hydroxy-2-methylbutanenitrile + beta-D-Glucose (R10039, EC 3.2.1.21). Catalysed by beta-glucosidase: bglX.
  Linamarin => Acetone cyanohydrin. Linamarin + H2O <=> Acetone cyanohydrin + beta-D-Glucose (R10040, EC 3.2.1.21). Catalysed by beta-glucosidase: bglX.
